A KEGG organism pathway
Organism: Mycobacterium tuberculosis HKBS1 (Prokaryotes > Bacteria > Actinomycetota > Mycobacterium)
Genes are placed on KEGG's reference pathway by orthology. The organism may not use every step.

[Reactions]
  2-Hydroxy-2,4-pentadienoate => 4-Hydroxy-2-oxopentanoate. 2-Hydroxy-2,4-pentadienoate + H2O <=> 4-Hydroxy-2-oxopentanoate (R02601, EC 4.2.1.80). Catalysed by 2-keto-4-pentenoate hydratase: mhpD (HKBS1_3749).
  4-Hydroxy-2-oxopentanoate => Pyruvate + Acetaldehyde. Acetaldehyde + Pyruvate <=> 4-Hydroxy-2-oxopentanoate (R00750, EC 4.1.3.39). Catalysed by 4-hydroxy 2-oxovalerate aldolase: HKBS1_3683, HKBS1_3747.
  Acetaldehyde => Acetyl-CoA. Acetaldehyde + CoA + NAD+ <=> Acetyl-CoA + NADH + H+ (R00228, EC 1.2.1.10). Catalysed by acetaldehyde dehydrogenase: HKBS1_3748.
  trans-Cinnamate => cis-3-(3-Carboxyethenyl)-3,5-cyclohexadiene-1,2-diol. trans-Cinnamate + Oxygen + NADH + H+ <=> cis-3-(3-Carboxyethenyl)-3,5-cyclohexadiene-1,2-diol + NAD+ (R06783, EC 1.14.12.19). Catalysed by 3-phenylpropionate/trans-cinnamate dioxygenase ferredoxin reductase component: HKBS1_1962.
  2-Carboxy-2,5-dihydro-5-oxofuran-2-acetate => 2-Oxo-2,3-dihydrofuran-5-acetate. 2-Carboxy-2,5-dihydro-5-oxofuran-2-acetate <=> 2-Oxo-2,3-dihydrofuran-5-acetate + CO2 (R03470, EC 4.1.1.44). Catalysed by 4-carboxymuconolactone decarboxylase: cmd (HKBS1_0810).
  3,4-Dihydroxy-9,10-secoandrosta-1,3,5(10)-triene-9,17-dione => 3-Hydroxy-5,9,17-trioxo-4,5:9,10-disecoandrosta-1(10),2-dien-4-oate. 3,4-Dihydroxy-9,10-secoandrosta-1,3,5(10)-triene-9,17-dione + Oxygen <=> 3-Hydroxy-5,9,17-trioxo-4,5:9,10-disecoandrosta-1(10),2-dien-4-oate (R04597, EC 1.13.11.25). Catalysed by 3,4-dihydroxy-9,10-secoandrosta-1,3,5(10)-triene-9,17-dione 4,5-dioxygenase: bphC (HKBS1_3782).
  3-Hydroxy-5,9,17-trioxo-4,5:9,10-disecoandrosta-1(10),2-dien-4-oate => 3-[(3aS,4S,7aS)-7a-Methyl-1,5-dioxo-octahydro-1H-inden-4-yl]propanoate. 3-Hydroxy-5,9,17-trioxo-4,5:9,10-disecoandrosta-1(10),2-dien-4-oate + H2O <=> 3-[(3aS,4S,7aS)-7a-Methyl-1,5-dioxo-octahydro-1H-inden-4-yl]propanoate + (2Z,4Z)-2-Hydroxyhexa-2,4-dienoate (R09883, EC 3.7.1.17). Catalysed by 4,5:9,10-diseco-3-hydroxy-5,9,17-trioxoandrosta-1(10),2-diene-4-oate hydrolase: bphD (HKBS1_3783).
  Phenylpropanoate => cis-3-(Carboxy-ethyl)-3,5-cyclo-hexadiene-1,2-diol. Phenylpropanoate + Oxygen + NADH + H+ <=> cis-3-(Carboxy-ethyl)-3,5-cyclo-hexadiene-1,2-diol + NAD+ (R06782, EC 1.14.12.19). Catalysed by 3-phenylpropionate/trans-cinnamate dioxygenase ferredoxin reductase component: HKBS1_1962.
  1-Hydroxymethylnaphthalene => 1-Naphthaldehyde. 1-Hydroxymethylnaphthalene + NAD+ <=> 1-Naphthaldehyde + NADH + H+ (R06917, EC 1.1.1.1). Catalysed by S-(hydroxymethyl)glutathione dehydrogenase / alcohol dehydrogenase: adhB (HKBS1_0800); alcohol dehydrogenase, propanol-preferring: adhA (HKBS1_1955).
  (2-Naphthyl)methanol => 2-Naphthaldehyde. (2-Naphthyl)methanol + NAD+ <=> 2-Naphthaldehyde + NADH + H+ (R06927, EC 1.1.1.1). Catalysed by S-(hydroxymethyl)glutathione dehydrogenase / alcohol dehydrogenase: adhB; alcohol dehydrogenase, propanol-preferring: adhA.

Name of this pathway: Degradation of aromatic compounds - Mycobacterium tuberculosis HKBS1
KEGG pathway mtq01220
Class: Pathway map
